One subsystem of 1358410.3 (emmamglass/Bacterial_Pathogens_GENRE_Database), a genome-scale metabolic model of Campylobacter coli 15-537360: 68 reactions and 72 genes.
The model file names no subsystems; reactions are grouped by the subsystem or pathway that their identifiers have in BiGG, VMH, KEGG or MetaCyc, so a group may be only a fragment of its pathway.
Identifiers like fsa:C5Q98_00870 are KEGG genes, often of other species, which seem to stand in for this genome's matching genes.

1. 2'-Deoxyadenosine 5'-monophosphate phosphohydrolase, EC 3.1.3.5
   dAMP + H2O -> Deoxyadenosine + Phosphate  (cytosol)
   Genes: fsa:C5Q98_00870 or ccq:N149_0289

2. Allantoinase, EC 3.5.2.5
   (S)-(+)-allantoin + H2O -> Allantoate + H+  (cytosol)
   Genes: elq:Ga0102493_11601

3. Deoxyadenosine 5'-Triphosphate:Dna Deoxynucleotidyltransferase (Dna-Directed), EC 2.7.7.7
   PPi -> dATP  (cytosol)
   Genes: neq:NEQ068 or ccq:N149_0672 or ccq:N149_0449 or ccc:G157_05615 or ccc:G157_03130 or ccc:G157_00010 or ccc:G157_06945 or ssm:Spirs_0088 or rgn:RGna_12450 or sti:Sthe_0940 or smup:SMPSPU_096 or epo:Epro_0972 or ccq:N149_1228

4. Dadp Phosphotransferase, EC 2.7.4.6
   ATP + dADP <-> ADP + dATP  (cytosol)
   Genes: ccc:G157_06975

5. dATP:pyruvate 2-O-phosphotransferase, EC 2.7.1.40
   Phosphoenolpyruvate + H+ + dADP <-> Pyruvate + dATP  (cytosol)
   Genes: ccq:N149_0389

6. GTP:pyruvate 2-O-phosphotransferase, EC 2.7.1.40
   GDP + Phosphoenolpyruvate + H+ <-> Pyruvate + GTP  (cytosol)
   Genes: ccq:N149_0389

7. dATP:pyruvate O2-phosphotransferase, EC 2.7.1.40
   Phosphoenolpyruvate + H+ + dGDP <-> Pyruvate + dGTP  (cytosol)
   Genes: ccq:N149_0389

8. 2'-Deoxyguanosine 5'-triphosphate diphosphohydrolase, EC 3.6.1.-, 3.6.1.19
   H2O + dGTP -> PPi + 2 H+ + dGMP  (cytosol)
   Genes: ccc:G157_01960

9. 2'-Deoxyguanosine 5'-monophosphate phosphohydrolase, EC 3.1.3.5
   dGMP + H2O -> Deoxyguanosine + Phosphate  (cytosol)
   Genes: fsa:C5Q98_00870 or ccq:N149_0289

10. Dgmp Phosphotransferase, EC 2.7.4.12, 2.7.4.8
   ATP + H+ + dGMP <-> ADP + dGDP  (cytosol)
   Genes: ccc:G157_03045

11. 2'-Deoxyguanosine 5'-diphosphate:oxidized-thioredoxin, EC 1.17.4.1
   GDP + trdrd <-> dGDP + H2O + trdox  (cytosol)
   Genes: ccc:G157_00115 or ccc:G157_07550

12. Dgdp Phosphotransferase, EC 2.7.4.6
   ATP + dGDP <-> ADP + dGTP  (cytosol)
   Genes: ccc:G157_06975

13. 2'-Deoxyadenosine 5'-diphosphate:oxidized-thioredoxin, EC 1.17.4.1
   ADP + trdrd <-> dADP + H2O + trdox  (cytosol)
   Genes: ccc:G157_00115 or ccc:G157_07550

14. Atp:Damp Phosphotransferase, EC 2.7.4.11, 2.7.4.3
   ATP + H+ + dAMP <-> ADP + dADP  (cytosol)
   Genes: ccc:G157_05565

15. Deoxyguanosine 5'-Triphosphate:Dna Deoxynucleotidyltransferase (Dna-Directed), EC 2.7.7.7
   PPi -> dGTP  (cytosol)
   Genes: neq:NEQ068 or ccq:N149_0672 or ccq:N149_0449 or ccc:G157_05615 or ccc:G157_03130 or ccc:G157_00010 or ccc:G157_06945 or ssm:Spirs_0088 or rgn:RGna_12450 or sti:Sthe_0940 or smup:SMPSPU_096 or epo:Epro_0972 or ccq:N149_1228

16. XTP pyrophosphohydrolase, EC 3.6.1.-, 3.6.1.19, 3.6.1.66
   XTP + H2O -> XMP + PPi + 2 H+  (cytosol)
   Genes: ccc:G157_01960

17. IMP dehydrogenase, EC 1.1.1.205
   H2O + NAD + IMP <-> NADH + H+ + XMP  (cytosol)
   Genes: ccq:N149_0996 or net:Neut_2250

18. Gmp Synthetase, EC 6.3.4.1, 6.3.5.2
   ATP + NH3 + XMP -> PPi + AMP + 3 H+ + GMP  (cytosol)
   Genes: ccq:N149_1200

19. Guanylate Kinase, EC 2.7.4.8
   ATP + H+ + GMP <-> ADP + GDP  (cytosol)
   Genes: ccc:G157_03045

20. 5'-AMP nucleotidase, EC 3.1.3.5
   H2O + GMP <-> Guanosine + Phosphate  (cytosol)
   Genes: ccq:N149_0289

21. GMP synthase, EC 6.3.5.2
   H2O + ATP + L-Glutamine + XMP -> PPi + AMP + L-Glutamate + 3 H+ + GMP  (cytosol)
   Genes: ccq:N149_1200

22. Xanthosine 5'-Phosphate Phosphohydrolase, EC 3.1.3.5
   H2O + XMP -> Xanthosine + Phosphate  (cytosol)
   Genes: ccq:N149_0289

23. GTP diphosphohydrolase (diphosphate-forming), EC 3.6.1.19, 3.6.1.8
   H2O + GTP -> GMP + PPi + 2 H+  (cytosol)
   Genes: ccc:G157_01960

24. Adenylate Cyclase, Nucleus, EC 4.6.1.1
   ATP -> cAMP + PPi + H+  (cytosol)
   Genes: oac:Oscil6304_5106 or ter:Tery_3412 or len:LEP3755_10520 or sulr:B649_05835 or rga:RGR602_CH00817 or dto:TOL2_C40630

25. Adenosine 3',5'-Phosphate 5'-Nucleotidohydrolase, Nucleus, EC 3.1.4.17, 3.1.4.53
   H2O + cAMP -> AMP + H+  (cytosol)
   Genes: nbv:T478_0418

26. Guanylate Cyclase, Nucleus, EC 4.6.1.1, 4.6.1.2
   GTP -> cGMP + PPi + H+  (cytosol)
   Genes: oac:Oscil6304_5106 or ter:Tery_3412 or len:LEP3755_10520 or sulr:B649_05835 or rga:RGR602_CH00817 or dto:TOL2_C40630

27. 5-carboxyamino-1-(5-phospho-D-ribosyl)imidazole carboxymutase, EC 5.4.99.18
   5'-Phosphoribosyl-4-carboxy-5-aminoimidazole -> 5-phosphoribosyl-5-carboxyaminoimidazole + H+  (cytosol)
   Genes: ccq:N149_0656

28. Sulfate Adenylyltransferase, EC 2.7.7.4
   APS + PPi -> ATP + Sulfate  (cytosol)
   Genes: ahu:A6A40_03165 or lri:NCTC12151_01224 or ccoi:YSU_00810 or bju:BJ6T_83700 or ccq:N149_0151 or taz:TREAZ_1731 or pmob:HG718_01310 or cad:Curi_c25190

29. Adenylylsulfate Kinase, EC 2.7.1.25
   ATP + APS <-> 3-phosphoadenylylsulfate + ADP + H+  (cytosol)
   Genes: ahu:A6A40_03165 or bju:BJ6T_83700 or taz:TREAZ_1731 or pmob:HG718_01310 or cad:Curi_c25190

30. Xmp:Pyrophosphate Phosphoribosyltransferase, EC 2.4.2.22, 2.4.2.8
   XAN + PRPP -> PPi + H+ + XMP  (cytosol)
   Genes: ccq:N149_1334

31. Diphosphate 5-Phospho-Alpha-D-Ribosyltransferase, EC 2.4.2.22, 2.4.2.7, 2.4.2.8
   Guanine + PRPP -> PPi + H+ + GMP  (cytosol)
   Genes: ccq:N149_1334 or ccq:N149_0900

32. Polyribonucleotide:Phosphate Guanylyltransferase, EC 2.7.7.8
   Phosphate -> GDP  (cytosol)
   Genes: ccoo:ATE51_01074

33. Polyribonucleotide:Phosphate Adenylyltransferase, EC 2.7.7.8
   Phosphate -> ADP  (cytosol)
   Genes: ccoo:ATE51_01074

34. AMP polynucleotidylexotransferase, EC 2.7.7.19, 2.7.7.48, 2.7.7.6
   PPi -> ATP  (cytosol)
   Genes: ccq:N149_0480 or ccc:G157_00865 or ccc:G157_05830 or ccq:N149_0481

35. Gtp:Rna Guanylyltransferase (Dna-Directed), EC 2.7.7.48, 2.7.7.6
   PPi -> GTP  (cytosol)
   Genes: ccq:N149_0480 or ccc:G157_00865 or ccc:G157_05830 or ccq:N149_0481

36. Gtp Diphosphokinase, EC 2.7.6.5
   ATP + GTP <-> AMP + 2 H+ + Guanosine 5'-triphosphate,3'-diphosphate  (cytosol)
   Genes: ccq:N149_0560

37. Guanosine-5'-Triphosphate,3'-Diphosphate Pyrophosphatase, EC 3.6.1.11, 3.6.1.40
   Guanosine 5'-triphosphate,3'-diphosphate + H2O -> Guanosine 3',5'-bis(diphosphate) + Phosphate + H+  (cytosol)
   Genes: ccq:N149_1190 or ccc:G157_06870

38. Guanosine-3',5'-bis(diphosphate) 3'-pyrophosphohydrolase, EC 3.1.7.2
   H2O + Guanosine 3',5'-bis(diphosphate) -> PPi + GDP  (cytosol)
   Genes: ccq:N149_0560

39. 3.6.4.9-RXN, EC 3.6.1.15, 3.6.1.3, 3.6.1.5
   H2O + ATP -> ADP + Phosphate + H+  (cytosol)
   Genes: ccq:N149_1103 or ccq:N149_1100

40. Amp Phosphoribohydrolase, EC 3.2.2.4
   H2O + AMP <-> alpha-D-Ribose 5-phosphate + Adenine  (cytosol)
   Genes: cola:DBO93_11300

41. ADENPRIBOSYLTRAN-RXN, EC 2.4.2.7, 2.4.2.8
   PRPP + Adenine -> PPi + AMP + H+  (cytosol)
   Genes: ccq:N149_0900

42. Bis(5'-Adenosyl)-Triphosphatase, EC 3.6.1.29
   ApppA + H2O -> ADP + AMP + H+  (cytosol)
   Genes: kba:A0U89_01885

43. Adp-Ribose Pyrophosphatase, EC 3.6.1.-, 3.6.1.13, 3.6.1.21
   ADPribose + H2O -> AMP + 2 H+ + ribose-5-phosphate  (cytosol)
   Genes: noj:EJ995_08015

44. 1-(5'-Phosphoribosyl)-5-Amino-4-Imidazolecarboxamide:Pyrophosphate Phosphoribosyltransferase, EC 2.4.2.7
   5-Amino-4-imidazolecarboxyamide + PRPP -> AICAR + PPi + H+  (cytosol)
   Genes: ccq:N149_0900

45. 6-N-(1,2-Dicarboxyethyl)Amp Amp-Lyase, EC 4.3.2.2
   SAICAR <-> Fumarate + AICAR  (cytosol)
   Genes: cje:Cj1394 or ccc:G157_00110

46. 6-N-(1,2-dicarboxyethyl)AMP AMP-lyase, EC 4.3.2.2
   Adenylosuccinate <-> AMP + Fumarate  (cytosol)
   Genes: cje:Cj1394 or ccc:G157_00110

47. 10-Formyltetrahydrofolate:5'-phosphoribosyl-5-amino-4-, EC 2.1.2.3
   10-Formyltetrahydrofolate + AICAR <-> FAICAR + Tetrahydrofolate  (cytosol)
   Genes: ccq:N149_0816

48. Phosphoribosylglycinamide Formyltransferase, EC 2.1.2.2
   10-Formyltetrahydrofolate + GAR <-> H+ + Tetrahydrofolate + N-Formyl-GAR  (cytosol)
   Genes: ccq:N149_1520

49. Phosphoribosylformylglycinamidine Synthase, EC 6.3.5.3
   N-Formyl-GAR + H2O + ATP + L-Glutamine -> ADP + Phosphate + L-Glutamate + H+ + 5'-Phosphoribosylformylglycinamidine  (cytosol)
   Genes: taci:TDSAC_1210 or phar:NCTC13077_01589

50. Phosphoribosylformylglycinamidine Cyclo-Ligase, EC 6.3.3.1
   5'-Phosphoribosylformylglycinamidine + ATP <-> AIR + ADP + Phosphate + H+  (cytosol)
   Genes: ccq:N149_1472

51. IMP 1,2-hydrolase (decyclizing), EC 2.1.2.3, 3.5.4.10
   FAICAR -> H2O + IMP  (cytosol)
   Genes: ccq:N149_0816

52. ADENYLOSUCCINATE-SYNTHASE-RXN, EC 6.3.4.4
   L-Aspartate + IMP + GTP -> GDP + Adenylosuccinate + Phosphate + 2 H+  (cytosol)
   Genes: ccq:N149_1447

53. 5'-AMP nucleotidase, EC 3.1.3.5, 3.1.3.99
   H2O + IMP <-> Inosine + Phosphate  (cytosol)
   Genes: ccq:N149_0289

54. Phosphoribosylaminoimidazole-Succinocarboxamide Synthetase, EC 6.3.2.6
   ATP + L-Aspartate + 5'-Phosphoribosyl-4-carboxy-5-aminoimidazole -> ADP + Phosphate + 2 H+ + SAICAR  (cytosol)
   Genes: ccc:G157_06090

55. APS:ATP adenylyltransferase, EC 2.7.7.53
   ATP + APS -> AppppA + Sulfate + H+  (cytosol)
   Genes: ccc:G157_06155 or marm:YQ22_15820

56. Bis(5'-Nucleosyl)-Tetraphosphatase (Symmetrical), EC 3.6.1.41
   H2O + AppppA <-> 2 ADP  (cytosol)
   Genes: agu:AS4_07790

57. ADP:ATP adenylyltransferase, EC 2.7.7.53
   ATP + ADP -> Phosphate + H+ + AppppA  (cytosol)
   Genes: ccc:G157_06155 or marm:YQ22_15820

58. Adenylokinase, EC 2.7.4.3
   ATP + AMP + H+ <-> 2 ADP  (cytosol)
   Genes: ccc:G157_05565

59. ATP:IDP phosphotransferase, EC 2.7.4.6
   IDP + ATP <-> ADP + ITP  (cytosol)
   Genes: ccc:G157_06975

60. Inosine 5'-triphosphate pyrophosphohydrolase, EC 3.6.1.-, 3.6.1.19, 3.6.1.8
   ITP + H2O -> PPi + 2 H+ + IMP  (cytosol)
   Genes: ccc:G157_01960

61. ATP:ADP phosphatransferase
   ->
   Genes: ccc:G157_06975 Closed in the default model.

62. Gdp Phosphotransferase, EC 2.7.4.6
   ATP + GDP <-> ADP + GTP  (cytosol)
   Genes: ccc:G157_06975

63. Atp:Didp Phosphotransferase, EC 2.7.4.6
   dIDP + ATP <-> dITP + ADP  (cytosol)
   Genes: ccc:G157_06975

64. 2'-Deoxyinosine-5'-triphosphate pyrophosphohydrolase, EC 3.6.1.-, 3.6.1.19
   dITP + H2O -> dIMP + PPi + 2 H+  (cytosol)
   Genes: ccc:G157_01960

65. 5'-Nucleotidase, EC 3.1.3.5
   H2O + AMP -> Adenosine + Phosphate  (cytosol)
   Genes: ccq:N149_0289

66. Glutamine Ribosylpyrophosphate 5-Phosphate Amidotransferase, EC 2.4.2.14
   H2O + L-Glutamine + PRPP -> PPi + L-Glutamate + H+ + 5-Phosphoribosylamine  (cytosol)
   Genes: ccq:N149_0208

67. Phosphoribosylglycinamide Synthetase, EC 6.3.4.13
   5-Phosphoribosylamine + ATP + Glycine -> GAR + ADP + Phosphate + H+  (cytosol)
   Genes: ccq:N149_1204

68. Hydroxyisourate Hydrolase, EC 3.5.2.17
   5-Hydroxyisourate + H2O <-> 5-Hydroxy-2-oxo-4-ureido-2,5-dihydro-1H-imidazole-5-carboxylate + H+  (cytosol)
   Genes: ccq:N149_0669

Genes: fsa:C5Q98_00870, ccq:N149_0289, ccq:N149_1447, elq:Ga0102493_11601, neq:NEQ068, ccq:N149_0672, ccq:N149_0449, ccc:G157_05615, ccc:G157_03130, ccc:G157_00010, ccc:G157_06945, ssm:Spirs_0088, rgn:RGna_12450, sti:Sthe_0940, smup:SMPSPU_096, epo:Epro_0972, ccq:N149_1228, ccc:G157_01960, oac:Oscil6304_5106, ter:Tery_3412, len:LEP3755_10520, sulr:B649_05835, rga:RGR602_CH00817, dto:TOL2_C40630, ccq:N149_1472, ccq:N149_0656, taci:TDSAC_1210, phar:NCTC13077_01589, ccq:N149_0996, net:Neut_2250, ahu:A6A40_03165, lri:NCTC12151_01224, ccoi:YSU_00810, bju:BJ6T_83700, ccq:N149_0151, taz:TREAZ_1731, pmob:HG718_01310, cad:Curi_c25190, ccq:N149_1334, ccq:N149_0900, ccoo:ATE51_01074, ccq:N149_0480, ccc:G157_00865, ccc:G157_05830, ccq:N149_0481, nbv:T478_0418, ccq:N149_1190, ccc:G157_06870, ccq:N149_0560, ccq:N149_1103, ccq:N149_1100, ccq:N149_1204, cola:DBO93_11300, ccc:G157_00115, ccc:G157_07550, ccq:N149_1520, ccq:N149_1200, cje:Cj1394, ccc:G157_00110, ccc:G157_03045, kba:A0U89_01885, noj:EJ995_08015, ccc:G157_06090, ccq:N149_0816, ccc:G157_06155, marm:YQ22_15820, ccc:G157_05565, ccc:G157_06975, ccq:N149_0208, ccq:N149_0669, ccq:N149_0389, agu:AS4_07790

Subsystem: Purine metabolism